One subsystem of Path2Models BMID000000142407, a genome-scale metabolic model of Helicobacter pylori (strain ATCC 700392 / 26695): 16 reactions and 26 genes.
The model assigns no subsystems; reactions are grouped by the KEGG pathway of their KEGG reaction, so a group may be only a fragment of its pathway. Arrows are two-way because the pipeline did not curate directions.

1. 2-oxoglutarate:ferredoxin oxidoreductase (decarboxylating), EC 1.2.7.3
   2 H(+) + CO(2) + 2 reduced ferredoxin + succinyl-CoA(5-) ⇌ CoA + 2 oxidized ferredoxin + 2-oxoglutarate  (intracellular)
   Genes: C694_03035 or C694_03040 or C694_03045 or C694_03050
   KEGG R01197

2. Isocitrate:NADP+ oxidoreductase (decarboxylating), EC 1.1.1.42
   CO(2) + 2-oxoglutarate + NADPH ⇌ NADP(+) + isocitrate(3-)  (intracellular)
   Genes: C694_00125
   KEGG R00267

3. isocitrate hydro-lyase (cis-aconitate-forming), EC 4.2.1.3
   H2O + cis-aconitate(3-) ⇌ isocitrate(3-)  (intracellular)
   Genes: C694_04000
   KEGG R01900

4. 5,10-methylenetetrahydrofolate:NADP+ oxidoreductase, EC 1.5.1.5
   (6R)-5,10-methylenetetrahydrofolate + NADP(+) ⇌ (6R)-5,10-methenyltetrahydrofolate + NADPH  (intracellular)
   Genes: C694_02975
   KEGG R01220

5. 5,10-Methenyltetrahydrofolate 5-hydrolase (decyclizing), EC 3.5.4.9, 6.3.4.3
   H2O + (6R)-5,10-methenyltetrahydrofolate ⇌ H(+) + 10-formyltetrahydrofolate(2-)  (intracellular)
   Genes: C694_02975
   KEGG R01655

6. pyruvate:ferredoxin 2-oxidoreductase (CoA-acetylating), EC 1.2.7.-, 1.2.7.1
   H(+) + CO(2) + reduced ferredoxin + acetyl-CoA(4-) ⇌ CoA + oxidized ferredoxin + pyruvate  (intracellular)
   Genes: C694_05715 or C694_05720 or C694_05725 or C694_05730
   KEGG R01196

7. ATP:pyruvate,water phosphotransferase, EC 2.7.9.2
   H2O + pyruvate + ATP ⇌ 2 H(+) + AMP + phosphoenolpyruvate + phosphate  (intracellular)
   Genes: C694_00600
   KEGG R00199

8. citrate hydro-lyase (cis-aconitate-forming), EC 4.2.1.3, 4.2.1.4
   H2O + cis-aconitate(3-) ⇌ citrate  (intracellular)
   Genes: C694_04000
   KEGG R01325

9. acetyl-CoA:oxaloacetate C-acetyltransferase [(pro-S)-carboxymethyl-forming, ADP-phosphorylating], EC 2.3.3.8, 4.1.3.6
   CoA + citrate + ATP ⇌ acetyl-CoA(4-) + oxaloacetate + ADP + phosphate  (intracellular)
   Genes: C694_00120
   KEGG R00352

10. Acetate:CoA ligase (AMP-forming), EC 6.2.1.1
   diphosphate(3-) + AMP + acetyl-CoA(4-) ⇌ CoA + acetate + ATP  (intracellular)
   Genes: C694_05405
   KEGG R00235

11. ATP:acetate phosphotransferase, EC 2.7.2.1, 2.7.2.15
   acetyl phosphate(2-) + ADP ⇌ acetate + ATP  (intracellular)
   Genes: C694_04640
   KEGG R00315

12. Acetyl-CoA:acetyl-CoA C-acetyltransferase, EC 2.3.1.16, 2.3.1.9
   CoA + acetoacetyl-CoA(4-) ⇌ 2 acetyl-CoA(4-)  (intracellular)
   Genes: C694_03555
   KEGG R00238

13. acetyl-CoA:phosphate acetyltransferase, EC 2.3.1.8
   CoA + acetyl phosphate(2-) ⇌ acetyl-CoA(4-) + phosphate  (intracellular)
   Genes: C694_04645 or C694_04660
   KEGG R00230

14. Acetyl-CoA:carbon-dioxide ligase (ADP-forming), EC 6.4.1.2
   H(+) + malonyl-CoA(5-) + ADP + phosphate ⇌ acetyl-CoA(4-) + ATP + bicarbonate  (intracellular)
   Genes: C694_01880 or C694_01885 or C694_02875 or C694_04895
   KEGG R00742

15. Succinate:(acceptor) oxidoreductase, EC 1.3.5.1, 1.3.99.1
   H(+) + succinate(2-) + FAD ⇌ H(+) + FADH2 + fumarate(2-)  (intracellular)
   Genes: C694_00950 or C694_00955 or C694_00960
   KEGG R00408

16. (S)-malate hydro-lyase (fumarate-forming), EC 4.2.1.2
   H2O + fumarate(2-) ⇌ (S)-malate  (intracellular)
   Genes: C694_06840
   KEGG R01082

Subsystem: Carbon fixation pathways in prokaryotes